One subsystem of KBase model GCF_000233775.1, a genome-scale metabolic model of Thermovirga lienii DSM 17291: 15 reactions and 16 genes.
The model file names no subsystems; reactions are grouped by the subsystem or pathway that their identifiers have in BiGG, VMH, KEGG or MetaCyc, so a group may be only a fragment of its pathway.

- Acetyl-CoA + L-Serine → CoA + O-Acetyl-L-serine in the cytosol. acetyl-CoA:L-serine O-acetyltransferase (EC 2.3.1.30), encoded by TLIE_RS01845. KEGG R00586.
- H2S + O-Acetyl-L-serine → Acetate + L-Cysteine in the cytosol. O3-acetyl-L-serine:hydrogen-sulfide 2-amino-2-carboxyethyltransferase (EC 2.5.1.47, 2.5.1.65), encoded by TLIE_RS01840 and TLIE_RS08935 and TLIE_RS08625. KEGG R00897.
- L-Cysteine + O-Acetyl-L-homoserine ⇌ Acetate + H+ + Cystathionine in the cytosol. O-Acetyl-L-homoserine succinate-lyase (adding cysteine) (EC 2.5.1.48), encoded by TLIE_RS07810. KEGG R03217.
- methylthioribose-1-phosphate ⇌ methylthioribulose-1-phosphate in the cytosol. 5-Methylthio-5-deoxy-D-ribose-1-phosphate ketol-isomerase (EC 5.3.1.23), encoded by TLIE_RS04470. KEGG R04420.
- H2S + O-Succinyl-L-homoserine → Succinate + Homocysteine in the cytosol. O4-succinyl-L-homoserine:hydrogen sulfide S-(3-amino-3-carboxypropyl)transferase (EC 2.5.1.-, 2.5.1.48), encoded by TLIE_RS06025 and TLIE_RS00855. KEGG R01288.
- Homocysteine + 5-Methyltetrahydrofolate ⇌ L-Methionine + Tetrahydrofolate in the cytosol. 5-Methyltetrahydrofolate:L-homocysteine S-methyltransferase (EC 2.1.1.13), encoded by TLIE_RS01470. KEGG R00946.
- H2O + ATP + L-Methionine → Phosphate + PPi + S-Adenosyl-L-methionine + H+ in the cytosol. ATP:L-methionine S-adenosyltransferase (EC 2.5.1.6), encoded by TLIE_RS03515. KEGG R00177.
- S-Adenosyl-L-methionine + H+ → CO2 + S-Adenosylmethioninamine in the cytosol. S-adenosyl-L-methionine carboxy-lyase [(5-deoxy-5-adenosyl)(3-aminopropyl)methylsulfonium-forming] (EC 4.1.1.50), encoded by TLIE_RS05365 and TLIE_RS07185. KEGG R00178.
- Putrescine + S-Adenosylmethioninamine → H+ + 5-Methylthioadenosine + Spermidine in the cytosol. S-Adenosylmethioninamine:putrescine 3-aminopropyltransferase (EC 2.5.1.16), encoded by TLIE_RS05375. KEGG R01920.
- H2O + L-Methionine + trdox ⇌ L-Methionine S-oxide + trdrd in the cytosol. L-methionine:oxidized-thioredoxin S-oxidoreductase (EC 1.8.4.13, 1.8.4.14), encoded by TLIE_RS09110. KEGG R02025.
- H2S2O3 + O-Acetyl-L-homoserine + trdrd → Acetate + H+ + Sulfite + Homocysteine + trdox in the cytosol. O-acetyl-L-homoserine acetate-lyase (L-homocysteine forming), encoded by TLIE_RS06025 and TLIE_RS00855. KEGG R02026.
- H2O + S-Adenosyl-homocysteine ⇌ Homocysteine + Adenosine in the cytosol. S-Adenosyl-L-homocysteine hydrolase (EC 3.3.1.1), encoded by TLIE_RS04475. KEGG R00192.
- H2O + O-Succinyl-L-homoserine → NH3 + Succinate + H+ + 2-Oxobutyrate in the cytosol. O-Succinyl-L-homoserine succinate-lyase (deaminating; 2-oxobutanoate-forming) (EC 2.5.1.48, 4.3.1.-), encoded by TLIE_RS07810. KEGG R00999.
- Acetyl-CoA + L-Homoserine → CoA + O-Acetyl-L-homoserine in the cytosol. Acetyl-CoA:L-homoserine O-acetyltransferase (EC 2.3.1.31), encoded by TLIE_RS00860. KEGG R01776.
- H2S + O-Acetyl-L-homoserine → Acetate + Homocysteine in the cytosol. O-acetyl-L-homoserine:hydrogen sulfide S-(3-amino-3-carboxypropyl)transferase (EC 2.5.1.49, 4.2.99.10), encoded by TLIE_RS00855 and TLIE_RS06025. KEGG R01287.

Genes: TLIE_RS01845, TLIE_RS01840, TLIE_RS08935, TLIE_RS08625, TLIE_RS04470, TLIE_RS06025, TLIE_RS00855, TLIE_RS03515, TLIE_RS07810, TLIE_RS09110, TLIE_RS00860, TLIE_RS01470, TLIE_RS05375, TLIE_RS04475, TLIE_RS05365, TLIE_RS07185

Subsystem: Cysteine and methionine metabolism